One subsystem of AGORA 1.03 Clostridium botulinum F str. 230613, a genome-scale metabolic model of Clostridium botulinum F str. 230613: 23 reactions and 40 genes.

- 1-Pyrroline-4-hydroxy-2-carboxylate + H2O + H+ ⇌ 2,5-Dioxopentanoate + Ammonium in the cytosol. 1-Pyrroline-4-hydroxy-2-carboxylate aminohydrolase (decyclizing), encoded by g.3249.peg.2836.
- 5-Aminopentanoate + Lipoate ⇌ dihydrolipoate + H+ + D-proline in the cytosol. 5-Aminopentanoate:lipoate oxidoreductase (cyclizing), encoded by ((g.3249.peg.3858 or g.3249.peg.1018 or g.3249.peg.1430)) or ((g.3249.peg.1658 or g.3249.peg.1254 or g.3249.peg.1008 or g.3249.peg.1996 or g.3249.peg.3687 or g.3249.peg.1651)) or ((g.3249.peg.1254 or g.3249.peg.1008 or g.3249.peg.3687 or g.3249.peg.1651 or g.3249.peg.1996 or g.3249.peg.1658)).
- L-proline ⇌ D-proline in the cytosol. proline racemase, encoded by g.3249.peg.1091.
- 5-Deoxyadenosine + H2O → 5-deoxyribose + Adenine in the cytosol. 5-deoxyadenosine nuclosidase, no gene assigned.
- N(2)-acetyl-L-ornithine + 2-Oxoglutarate ⇌ 2-acetamido-5-oxopentanoate + L-glutamate(1-) in the cytosol. acetylornithine transaminase (EC 2.6.1.11), encoded by 758678.3.peg.3817.
- N(2)-acetyl-L-ornithine + L-glutamate(1-) ⇌ N-acetyl-L-glutamate(2-) + Ornithine in the cytosol. ornithine transacetylase (EC 2.3.1.35), encoded by 758678.3.peg.3045 or 758678.3.peg.3617.
- Ornithine → Ammonium + L-proline in the cytosol. ornithine cyclodeaminase (EC 4.3.1.12), encoded by 758678.3.peg.2712.
- NADP+ + L-proline ⇌ 1-Pyrroline-5-carboxylate + 2 H+ + NADPH in the cytosol. L-ProlineNADP+ 5-oxidoreductase, encoded by 758678.3.peg.3449.
- NAD+ + L-proline → 1-Pyrroline-5-carboxylate + 2 H+ + NADH in the cytosol. L-ProlineNAD+ 5-Oxidoreductase (EC 1.5.1.2, 1.5.99.8), encoded by g.3249.peg.2000.
- S-Adenosyl-L-methionine + H+ ⇌ S-Adenosylmethioninamine + CO2 in the cytosol. Adenosylmethionine decarboxylase, encoded by g.3249.peg.2380.
- L-argininium(1+) + H2O → L-citrulline + Ammonium in the cytosol. Arginine deiminase, encoded by ((g.3249.peg.435 or g.3249.peg.3236)) or ((g.3249.peg.3236 or g.3249.peg.435)).
- L-argininium(1+) + H+ → agmatinium(2+) + CO2 in the cytosol. arginine decarboxylase (EC 4.1.1.19), encoded by g.3249.peg.2641.
- agmatinium(2+) + H2O → N-Carbamoylputrescine + Ammonium in the cytosol. Agmantine deiminase, encoded by g.3249.peg.3520.
- ATP + CO2 + Ammonium → ADP + Carbamoyl phosphate + 2 H+ in the cytosol. Carbamate kinase, encoded by g.3249.peg.1958.
- N(2)-acetyl-L-ornithine + Carbamoyl phosphate → N-Acetyl-L-citrulline + phosphate in the cytosol. N-acetylornithine carbamoyltransferase, encoded by 758678.3.peg.2732 or 758678.3.peg.3050.
- 2-Oxoglutarate + erythro-4-hydroxy-L-glutamate(1-) → 4-hydroxy-2-oxoglutarate(2-) + L-glutamate(1-) in the cytosol. L-Erythro-4-Hydroxyglutamate:2-Oxoglutarate Aminotransferase (EC 2.6.1.23), encoded by g.3249.peg.1160 or g.3249.peg.3421 or g.3249.peg.3151 or g.3249.peg.1057 or g.3249.peg.769 or g.3249.peg.773 or g.3249.peg.1215 or g.3249.peg.2672 or g.3249.peg.1185 or g.3249.peg.215.
- 4-hydroxy-2-oxoglutarate(2-) ⇌ glyoxylate + pyruvate in the cytosol. 2-dehydro-3-deoxy-phosphogluconate aldolase (EC 4.1.3.16, 4.1.3.42), encoded by ((g.3249.peg.2810) and (g.3249.peg.2810)) or ((g.3249.peg.2810)).
- gamma-glutamyl-gamma-butyraldehyde + H2O + NADP+ ⇌ gamma-glutamyl-gamma aminobutyric acid + 2 H+ + NADPH in the cytosol. gamma-glutamyl-gamma aminobutyric acid dehydrogenase (EC 1.2.1.-), encoded by g.3249.peg.2896.
- gamma-glutamyl-gamma-butyraldehyde + H2O + NAD+ ⇌ gamma-glutamyl-gamma aminobutyric acid + 2 H+ + NADH in the cytosol. Gamma-glutamyl-gamma aminobutyric acid dehydrogenase, NAD, encoded by g.3249.peg.2896.
- 5-Methylthioadenosine + H2O → 5-Methylthio-D-ribose + Adenine in the cytosol. methylthioadenosine nucleosidase (EC 3.2.2.16, 3.2.2.9), encoded by (g.3249.peg.417) and (g.3249.peg.417).
- 5-Methylthio-D-ribose + ATP → 5-Methylthio-5-deoxy-D-ribose 1-phosphate + ADP + H+ in the cytosol. 5-methylthioribose kinase (EC 2.7.1.100), encoded by g.3249.peg.494.
- 5-Methylthio-5-deoxy-D-ribose 1-phosphate ⇌ 5-Methylthio-5-deoxy-D-ribulose 1-phosphate in the cytosol. 5-Methylthioribose-1-Phosphate Isomerase (EC 5.3.1.23), encoded by g.3249.peg.469.
- 2 H2O + 2 H+ + N2-Succinyl-L-arginine → CO2 + 2 Ammonium + N2-Succinyl-L-ornithine in the cytosol. Succinylarginine dihydrolase (EC 3.5.3.23), encoded by g.3249.peg.435 or g.3249.peg.3236.

Genes: g.3249.peg.2836, g.3249.peg.3858, g.3249.peg.1018, g.3249.peg.1430, g.3249.peg.1658, g.3249.peg.1254, g.3249.peg.1008, g.3249.peg.1996, g.3249.peg.3687, g.3249.peg.1651, 758678.3.peg.2732, 758678.3.peg.3050, 758678.3.peg.3817, g.3249.peg.2380, g.3249.peg.3520, g.3249.peg.435, g.3249.peg.3236, g.3249.peg.2641, g.3249.peg.1958, g.3249.peg.2810, g.3249.peg.1160, g.3249.peg.3421, g.3249.peg.3151, g.3249.peg.1057, g.3249.peg.769, g.3249.peg.773, g.3249.peg.1215, g.3249.peg.2672, g.3249.peg.1185, g.3249.peg.215, g.3249.peg.2896, g.3249.peg.417, g.3249.peg.469, g.3249.peg.494, 758678.3.peg.2712, 758678.3.peg.3045, 758678.3.peg.3617, 758678.3.peg.3449, g.3249.peg.2000, g.3249.peg.1091

Subsystem: Arginine and proline metabolism